Transport, extracellular in Clostridium botulinum BKT015925 (part 1 of 2)
Subsystem of AGORA2 Clostridium botulinum BKT015925, a genome-scale metabolic model of Clostridium botulinum BKT015925, version 2.01. It holds 189 reactions and 110 genes.

- 2-Hydroxyphenylacetate [extracellular space] + H+ [extracellular space] <-> 2-Hydroxyphenylacetate [cytosol] + H+ [cytosol]. 2-Hydroxyphenylacetate transport in via proton symport reversible, no gene assigned.
- 4-Aminobenzoate [extracellular space] + H+ [extracellular space] -> 4-Aminobenzoate [cytosol] + H+ [cytosol]. 4-aminobenzoic acid transport via proton symport, no gene assigned.
- 5-Aminopentanoate [extracellular space] + H+ [extracellular space] <-> 5-Aminopentanoate [cytosol] + H+ [cytosol]. 5-Aminopentanoate transport via proton symport, no gene assigned.
- 5-Aminosalicylic Acid (Mesalamine) [extracellular space] + H+ [extracellular space] <-> 5-Aminosalicylic Acid (Mesalamine) [cytosol] + H+ [cytosol]. 5-Aminosalicylic Acid (Mesalamine) transport via proton symport, no gene assigned.
- 5-Fluorouracil [extracellular space] <-> 5-Fluorouracil [cytosol]. 5-Fluorouracil transport via Faciliated Diffusion, no gene assigned.
- 4-Aminobenzoyl-Beta-Alanine [extracellular space] + H+ [extracellular space] <-> 4-Aminobenzoyl-Beta-Alanine [cytosol] + H+ [cytosol]. 4-Aminobenzoyl-Beta-Alanine transport via proton symport, no gene assigned.
- Acetaldehyde [extracellular space] <-> Acetaldehyde [cytosol]. Acetaldehyde Reversible Transport, no gene assigned.
- N-acetyl-D-glucosamine [extracellular space] + Phosphoenolpyruvate [cytosol] -> N-acetyl-D-glucosamine 6-phosphate(2-) [cytosol] + Pyruvate [cytosol]. N-Acetyl-D-glucosamine transport via PEP:Pyr PTS (EC 2.7.1.69), encoded by unknown genes and (CBC4_RS01440 or CBC4_RS10390) and unknown gene.
- Acetate [extracellular space] <-> Acetate [cytosol]. acetate transporter, no gene assigned.
- Adenosine [extracellular space] + H+ [extracellular space] <-> Adenosine [cytosol] + H+ [cytosol]. Adenosine Transport Cnt3, encoded by CBC4_RS06570.
- Adenosylcobalamin [extracellular space] + ATP [cytosol] + H2O [cytosol] -> Adenosylcobalamin [cytosol] + ADP [cytosol] + H+ [cytosol] + phosphate [cytosol]. Adenosylcobalamin transport via ABC system, encoded by 929506.3.1704_56.peg or 929506.3.1705_55.peg or 929506.3.2022_54.peg.
- L-alanyl-L-aspartate [extracellular space] + ATP [cytosol] + H2O [cytosol] -> ADP [cytosol] + L-alanyl-L-aspartate [cytosol] + H+ [cytosol] + phosphate [cytosol]. L-alanyl-L-aspartate transport via ABC system, encoded by CBC4_RS04680 or CBC4_RS04670 or CBC4_RS04675 or CBC4_RS11145.
- L-alanyl-L-glutamine [extracellular space] + ATP [cytosol] + H2O [cytosol] -> ADP [cytosol] + L-alanyl-L-glutamine [cytosol] + H+ [cytosol] + phosphate [cytosol]. L-alanyl-L-glutamine transport via ABC system, encoded by CBC4_RS04680 or CBC4_RS04670 or CBC4_RS04675 or CBC4_RS11145.
- L-alanyl-L-glutamate [extracellular space] + ATP [cytosol] + H2O [cytosol] -> ADP [cytosol] + L-alanyl-L-glutamate [cytosol] + H+ [cytosol] + phosphate [cytosol]. L-alanyl-L-glutamate transport via ABC system, encoded by CBC4_RS04680 or CBC4_RS04670 or CBC4_RS04675 or CBC4_RS11145.
- L-alanylglycine [extracellular space] + ATP [cytosol] + H2O [cytosol] -> ADP [cytosol] + L-alanylglycine [cytosol] + H+ [cytosol] + phosphate [cytosol]. L-alanylglycine transport via ABC system, encoded by CBC4_RS04680 or CBC4_RS04670 or CBC4_RS04675 or CBC4_RS11145.
- L-alanyl-L-histidine [extracellular space] + ATP [cytosol] + H2O [cytosol] -> ADP [cytosol] + L-alanyl-L-histidine [cytosol] + H+ [cytosol] + phosphate [cytosol]. L-alanyl-L-histidine transport via ABC system, encoded by CBC4_RS04680 or CBC4_RS04670 or CBC4_RS04675 or CBC4_RS11145.
- L-alanyl-L-leucine [extracellular space] + ATP [cytosol] + H2O [cytosol] -> ADP [cytosol] + L-alanyl-L-leucine [cytosol] + H+ [cytosol] + phosphate [cytosol]. L-alanyl-L-leucine transport via ABC system, encoded by CBC4_RS04680 or CBC4_RS04670 or CBC4_RS04675 or CBC4_RS11145.
- L-alanyl-L-threonine [extracellular space] + ATP [cytosol] + H2O [cytosol] -> ADP [cytosol] + L-alanyl-L-threonine [cytosol] + H+ [cytosol] + phosphate [cytosol]. L-alanyl-L-threonine transport via ABC system, encoded by CBC4_RS04680 or CBC4_RS04670 or CBC4_RS04675 or CBC4_RS11145.
- L-alanine [extracellular space] + H+ [extracellular space] <-> L-alanine [cytosol] + H+ [cytosol]. L-Alanine Reversible Transport via Proton Symport, encoded by CBC4_RS12320.
- Arbutin [extracellular space] + Phosphoenolpyruvate [cytosol] -> Arbutin 6-phosphate [cytosol] + Pyruvate [cytosol]. arbutin transport via PEP:Pyr PTS, encoded by unknown genes and (CBC4_RS01440 or CBC4_RS10390) and unknown gene.
- L-arabinose [extracellular space] + ATP [cytosol] + H2O [cytosol] -> ADP [cytosol] + L-arabinose [cytosol] + H+ [cytosol] + phosphate [cytosol]. L-arabinose transport via ABC system (EC 3.6.3.17), encoded by CBC4_RS00460 and unknown genes.
- L-arginine [extracellular space] + H+ [extracellular space] <-> L-arginine [cytosol] + H+ [cytosol]. L-arganine reversible transport via proton symport, no gene assigned.
- Arsenobetaine [extracellular space] + H+ [extracellular space] <-> Arsenobetaine [cytosol] + H+ [cytosol]. arsenobetaine transport in via proton symport, encoded by CBC4_RS10250.
- arsenite [extracellular space] <-> arsenite [cytosol]. arsenite transport via diffusion, encoded by CBC4_RS04485.
- arsenate [extracellular space] <-> arsenate [cytosol]. Arsenate transport via permease, encoded by CBC4_RS04485.
- L-aspartate [extracellular space] + H+ [extracellular space] <-> L-aspartate [cytosol] + H+ [cytosol]. L-aspartate reversible transport via proton symport, no gene assigned.
- (R)-3-hydroxybutyrate [extracellular space] <-> (R)-3-hydroxybutyrate [cytosol]. Transport of (R)-3-hydroxybutanoate [extraorganism-cytosol](passive), encoded by CBC4_RS10355 or CBC4_RS10360.
- ATP [cytosol] + Biotin [extracellular space] + H2O [cytosol] -> ADP [cytosol] + Biotin [cytosol] + H+ [cytosol] + phosphate [cytosol]. Biotin transport via ABC system, encoded by 929506.3.1669_16.peg or 929506.3.955_16.peg.
- ATP [cytosol] + butanesulfonate [extracellular space] + H2O [cytosol] -> ADP [cytosol] + butanesulfonate [cytosol] + H+ [cytosol] + phosphate [cytosol]. butanesulfonate transport via ABC system, encoded by CBC4_RS08065 and unknown genes.
- Butyrate [extracellular space] + H+ [extracellular space] <-> Butyrate [cytosol] + H+ [cytosol]. Butyrate Transport via Proton Symport, Reversible, no gene assigned.
- Balsalazide [extracellular space] + H+ [extracellular space] <-> Balsalazide [cytosol] + H+ [cytosol]. Balsalazide transport via proton symport, no gene assigned.
- calcium(2+) [extracellular space] + H+ [cytosol] -> calcium(2+) [cytosol] + H+ [extracellular space]. Calcium transport via proton antiport, irreversible, no gene assigned.
- ATP [cytosol] + Cob(I)alamin [extracellular space] + H2O [cytosol] -> ADP [cytosol] + Cob(I)alamin [cytosol] + H+ [cytosol] + phosphate [cytosol]. Cob(1)alamin transport via ABC system (EC 3.6.3.33), encoded by CBC4_RS08450 and CBC4_RS06910 and unknown gene and CBC4_RS06905.
- ATP [cytosol] + Cob(II)alamin [extracellular space] + H2O [cytosol] -> ADP [cytosol] + Cob(II)alamin [cytosol] + H+ [cytosol] + phosphate [cytosol]. Cob(II)alamin transport via ABC system, encoded by CBC4_RS06905 and CBC4_RS08450 and CBC4_RS06910.
- ATP [cytosol] + Cadmium [cytosol] + H2O [cytosol] -> ADP [cytosol] + Cadmium [extracellular space] + H+ [cytosol] + phosphate [cytosol]. cadmium transport out via ABC system (EC 3.6.3.3, 3.6.3.46), encoded by CBC4_RS07940 or CBC4_RS11685 or CBC4_RS08045.
- cellobiose [extracellular space] + Phosphoenolpyruvate [cytosol] -> 6-Phospho-beta-D-glucosyl-(1,4)-D-glucose [cytosol] + Pyruvate [cytosol]. cellobiose transport via PEPPyr PTS, encoded by (CBC4_RS10885 and (CBC4_RS10900 or CBC4_RS10870)) or CBC4_RS10880.
- ATP [cytosol] + L-cysteinylglycine [extracellular space] + H2O [cytosol] -> ADP [cytosol] + L-cysteinylglycine [cytosol] + H+ [cytosol] + phosphate [cytosol]. L-cysteinylglycine transport via ABC system, encoded by CBC4_RS04680 or CBC4_RS04670 or CBC4_RS04675 or CBC4_RS11145.
- ATP [cytosol] + Choline [extracellular space] + H2O [cytosol] -> ADP [cytosol] + Choline [cytosol] + H+ [cytosol] + phosphate [cytosol]. choline transport via ABC system, encoded by CBC4_RS11860.
- Choline [extracellular space] + H+ [extracellular space] <-> Choline [cytosol] + H+ [cytosol]. choline transport via proton symport, reversible, no gene assigned.
- ATP [cytosol] + Choline sulfate [extracellular space] + H2O [cytosol] -> ADP [cytosol] + Choline sulfate [cytosol] + H+ [cytosol] + phosphate [cytosol]. Choline ABC transport, encoded by CBC4_RS11860.
- Citrate [extracellular space] + H+ [extracellular space] -> Citrate [cytosol] + H+ [cytosol]. citrate transport in via proton symport, encoded by WP_013726270.1.
- CO2 [extracellular space] <-> CO2 [cytosol]. CO2 Transporter via Diffusion, no gene assigned.
- Co2+ [cytosol] <-> Co2+ [extracellular space]. cobalt transport in/out via permease (no H+), encoded by CBC4_RS12450 or CBC4_RS04260.
- chromate [cytosol] + H+ [extracellular space] <-> chromate [extracellular space] + H+ [cytosol]. chromate transport out via proton antiport, encoded by CBC4_RS11185 or CBC4_RS11180.
- L-cysteine [extracellular space] + H+ [extracellular space] <-> L-cysteine [cytosol] + H+ [cytosol]. L-cysteine reversible transport via proton symport, no gene assigned.
- Cytidine [extracellular space] + H+ [extracellular space] <-> Cytidine [cytosol] + H+ [cytosol]. Cytidine Transport in via Proton Symport, Reversible, encoded by CBC4_RS06570.
- 2-deoxyadenosine [extracellular space] + H+ [extracellular space] <-> 2-deoxyadenosine [cytosol] + H+ [cytosol]. deoxyadenosine transport in via proton symport reversible, encoded by unknown gene and CBC4_RS06570.
- D-alanine [extracellular space] + H+ [extracellular space] <-> D-alanine [cytosol] + H+ [cytosol]. D-Alanine Transport via Proton Symport, encoded by CBC4_RS12320.
- Deoxycytidine [extracellular space] + H+ [extracellular space] <-> Deoxycytidine [cytosol] + H+ [cytosol]. deoxycytidine transport in via proton symport reversible, encoded by CBC4_RS06570.
- ATP [cytosol] + Gemcitabine [extracellular space] + H2O [cytosol] -> ADP [cytosol] + Gemcitabine [cytosol] + H+ [cytosol] + phosphate [cytosol]. Gemcitabine (2,2-difluorodeoxycytidine) Purine nucleoside ABC transporter, no gene assigned.
- 2,2-Difluorodeoxyuridine [cytosol] -> 2,2-Difluorodeoxyuridine [extracellular space]. 2,2-Difluorodeoxyuridine export, no gene assigned.
- Deoxyguanosine [extracellular space] + H+ [extracellular space] -> Deoxyguanosine [cytosol] + H+ [cytosol]. deoxyguanosine transport in via proton symport, encoded by CBC4_RS06570.
- 5,6-Dihydro-5-fluorouracil [extracellular space] <-> 5,6-Dihydro-5-fluorouracil [cytosol]. 5,6-Dihydro 5-Fluoro Uracil Transport via Faciliated Diffusion, no gene assigned.
- Deoxyinosine [extracellular space] + H+ [extracellular space] -> Deoxyinosine [cytosol] + H+ [cytosol]. deoxyinosine transport in via proton symport, encoded by CBC4_RS06570.
- ATP [cytosol] + 2-deoxy-D-ribose [extracellular space] + H2O [cytosol] -> ADP [cytosol] + 2-deoxy-D-ribose [cytosol] + H+ [cytosol] + phosphate [cytosol]. Deoxyribose transport via ABC system, encoded by CBC4_RS09495 and CBC4_RS09500 and CBC4_RS09490 and CBC4_RS09505.
- Deoxyuridine [extracellular space] + H+ [extracellular space] -> Deoxyuridine [cytosol] + H+ [cytosol]. deoxyuridine transport in via proton symport, encoded by CBC4_RS06570.
- ATP [cytosol] + ethanesulfonate [extracellular space] + H2O [cytosol] -> ADP [cytosol] + ethanesulfonate [cytosol] + H+ [cytosol] + phosphate [cytosol]. ethanesulfonate transport via ABC system, encoded by unknown gene and CBC4_RS08065 and unknown gene.
- Ethanol [extracellular space] + H+ [extracellular space] <-> Ethanol [cytosol] + H+ [cytosol]. ethanol reversible transport via proton symport, no gene assigned.
- ATP [cytosol] + Fe2+ [extracellular space] + H2O [cytosol] -> ADP [cytosol] + Fe2+ [cytosol] + H+ [cytosol] + phosphate [cytosol]. iron (II) transport via ABC system, encoded by CBC4_RS08775 or CBC4_RS03990 or CBC4_RS07870.
- ATP [cytosol] + Fe3+ [extracellular space] + H2O [cytosol] -> ADP [cytosol] + Fe3+ [cytosol] + H+ [cytosol] + phosphate [cytosol]. iron (III) transport via ABC system (EC 3.6.3.30), no gene assigned.
- Formate [extracellular space] <-> Formate [cytosol]. formate transport via diffusion, no gene assigned.
- D-Fructose [extracellular space] + Phosphoenolpyruvate [cytosol] -> D-Fructose 1-phosphate [cytosol] + Pyruvate [cytosol]. D-fructose transport via PEP:Pyr PTS, encoded by (CBC4_RS01440 or CBC4_RS10390) and unknown genes.
- galactitol [extracellular space] + Phosphoenolpyruvate [cytosol] -> Galactitol 1-phosphate [cytosol] + Pyruvate [cytosol]. Galactitol transport via PEP:Pyr PTS, encoded by CBC4_RS04350 and unknown genes and (CBC4_RS01440 or CBC4_RS10390) and unknown gene.
- ATP [cytosol] + D-Galactose [extracellular space] + H2O [cytosol] -> ADP [cytosol] + D-Galactose [cytosol] + H+ [cytosol] + phosphate [cytosol]. D-galactose transport via ABC system (EC 3.6.3.17), no gene assigned.
- D-Glucosamine [extracellular space] + Phosphoenolpyruvate [cytosol] -> D-Glucosamine 6-phosphate [cytosol] + Pyruvate [cytosol]. D-glucosamine transport via PEP:Pyr PTS, encoded by (CBC4_RS10390 or CBC4_RS01440) and unknown gene.
- glycolaldehyde [extracellular space] <-> glycolaldehyde [cytosol]. Glycoaldehydye reversible transport, no gene assigned.
- ATP [cytosol] + D-glucose [extracellular space] + H2O [cytosol] -> ADP [cytosol] + D-glucose [cytosol] + H+ [cytosol] + phosphate [cytosol]. D-glucose transport via ABC system (EC 3.6.3.17), encoded by unknown genes and CBC4_RS00460.
- D-glucose [extracellular space] + Phosphoenolpyruvate [cytosol] -> D-Glucose 6-phosphate [cytosol] + Pyruvate [cytosol]. D-glucose transport via PEP:Pyr PTS, encoded by ((CBC4_RS10380 or CBC4_RS05440) and (CBC4_RS05440 or CBC4_RS10380) and (CBC4_RS05440 or CBC4_RS10380)) or ((CBC4_RS05440 or CBC4_RS10380) and unknown gene and (CBC4_RS01440 or CBC4_RS10390) and (CBC4_RS05440 or CBC4_RS10380) and (CBC4_RS10380 or CBC4_RS05440)).
- L-glutamine [extracellular space] + H+ [extracellular space] <-> L-glutamine [cytosol] + H+ [cytosol]. L-glutamine reversible transport via proton symport, no gene assigned.
- L-glutamate [extracellular space] + H+ [extracellular space] <-> L-glutamate [cytosol] + H+ [cytosol]. L-glutamate transport via proton symport, reversible, encoded by CBC4_RS03205 or CBC4_RS03560.
- ATP [cytosol] + Glycyl-L-asparagine [extracellular space] + H2O [cytosol] -> ADP [cytosol] + Glycyl-L-asparagine [cytosol] + H+ [cytosol] + phosphate [cytosol]. Glycyl-L-asparagine transport via ABC system, encoded by CBC4_RS04680 or CBC4_RS04670 or CBC4_RS04675 or CBC4_RS11145.
- ATP [cytosol] + Glycyl-L-aspartate [extracellular space] + H2O [cytosol] -> ADP [cytosol] + Glycyl-L-aspartate [cytosol] + H+ [cytosol] + phosphate [cytosol]. Glycyl-L-aspartate transport via ABC system, encoded by CBC4_RS04680 or CBC4_RS04670 or CBC4_RS04675 or CBC4_RS11145.
- ATP [cytosol] + glycine betaine [extracellular space] + H2O [cytosol] -> ADP [cytosol] + glycine betaine [cytosol] + H+ [cytosol] + phosphate [cytosol]. Glycine betaine transport via ABC system, encoded by CBC4_RS11855.
- glycine betaine [extracellular space] + H+ [extracellular space] <-> glycine betaine [cytosol] + H+ [cytosol]. Glycine betaine transport via proton symport, reversible, encoded by CBC4_RS10250.
- Glycerol 3-phosphate [extracellular space] + H+ [extracellular space] -> Glycerol 3-phosphate [cytosol] + H+ [cytosol]. glycerol-3-phosphate transport in via proton symport irreversible, encoded by WP_013724657.1 or CBC4_RS02295.
- ATP [cytosol] + Gly-Cys [extracellular space] + H2O [cytosol] -> ADP [cytosol] + Gly-Cys [cytosol] + H+ [cytosol] + phosphate [cytosol]. Gly-Cys ABC transporter, encoded by CBC4_RS04680 or CBC4_RS04670 or CBC4_RS04675 or CBC4_RS11145.
- Glycerol [cytosol] <-> Glycerol [extracellular space]. Glycerol Transport via Channel, encoded by CBC4_RS11760 or CBC4_RS11745.
- ATP [cytosol] + Glycyl-L-glutamine [extracellular space] + H2O [cytosol] -> ADP [cytosol] + Glycyl-L-glutamine [cytosol] + H+ [cytosol] + phosphate [cytosol]. Glycyl-L-glutamine transport via ABC system, encoded by CBC4_RS04680 or CBC4_RS04670 or CBC4_RS04675 or CBC4_RS11145.
- ATP [cytosol] + Glycyl-L-glutamate [extracellular space] + H2O [cytosol] -> ADP [cytosol] + Glycyl-L-glutamate [cytosol] + H+ [cytosol] + phosphate [cytosol]. Glycyl-L-glutamate transport via ABC system, encoded by CBC4_RS04680 or CBC4_RS04670 or CBC4_RS04675 or CBC4_RS11145.
- Glycylleucine [extracellular space] + H+ [extracellular space] -> Glycylleucine [cytosol] + H+ [cytosol]. Transport of Glycylleucine by the Apical Pept1 Amino Acid Transporters, encoded by CBC4_RS04680 or CBC4_RS04670 or CBC4_RS04675 or CBC4_RS11145.
- ATP [cytosol] + Glycyl-L-methionine [extracellular space] + H2O [cytosol] -> ADP [cytosol] + Glycyl-L-methionine [cytosol] + H+ [cytosol] + phosphate [cytosol]. Glycyl-L-methionine transport via ABC system, encoded by CBC4_RS04680 or CBC4_RS04670 or CBC4_RS04675 or CBC4_RS11145.
- ATP [cytosol] + Glycylphenylalanine [extracellular space] + H2O [cytosol] -> ADP [cytosol] + Glycylphenylalanine [cytosol] + H+ [cytosol] + phosphate [cytosol]. Glycyl-L-phenylalanine transport via ABC system, encoded by CBC4_RS04680 or CBC4_RS04670 or CBC4_RS04675 or CBC4_RS11145.
- ATP [cytosol] + Glycylproline [extracellular space] + H2O [cytosol] -> ADP [cytosol] + Glycylproline [cytosol] + H+ [cytosol] + phosphate [cytosol]. Glycyl-L-proline transport via ABC system, encoded by CBC4_RS04680 or CBC4_RS04670 or CBC4_RS04675 or CBC4_RS11145.
- ATP [cytosol] + Glycyl-L-tyrosine [extracellular space] + H2O [cytosol] -> ADP [cytosol] + Glycyl-L-tyrosine [cytosol] + H+ [cytosol] + phosphate [cytosol]. Glycyl-L-tyrosine transport via ABC system, encoded by CBC4_RS04680 or CBC4_RS04670 or CBC4_RS04675 or CBC4_RS11145.
- Glycine [extracellular space] + H+ [extracellular space] <-> Glycine [cytosol] + H+ [cytosol]. Glycine Reversible Transport via Proton Symport, no gene assigned.
- H2O [extracellular space] <-> H2O [cytosol]. H2O Transport via Diffusion, no gene assigned.
- Hydrogen [cytosol] <-> Hydrogen [extracellular space]. hydrogen transport, no gene assigned.
- ATP [cytosol] + H2O [cytosol] + Protoheme [extracellular space] -> ADP [cytosol] + H+ [cytosol] + Protoheme [cytosol] + phosphate [cytosol]. Heme transport via ABC system (EC 3.6.3.41), no gene assigned.
- ATP [cytosol] + H2O [cytosol] + hexanesulfonate [extracellular space] -> ADP [cytosol] + H+ [cytosol] + hexanesulfonate [cytosol] + phosphate [cytosol]. hexanesulfonate transport via ABC system, encoded by unknown gene and CBC4_RS08065 and unknown gene.
- ATP [cytosol] + H2O [cytosol] + Hg2+ [cytosol] -> ADP [cytosol] + H+ [cytosol] + Hg2+ [extracellular space] + phosphate [cytosol]. Mercury (Hg+2) ABC transporter, encoded by CBC4_RS11685 or CBC4_RS08045 or CBC4_RS07940.
- H+ [extracellular space] + L-histidine [extracellular space] <-> H+ [cytosol] + L-histidine [cytosol]. L-histidine reversible transport via proton symport, no gene assigned.
- 4-hydroxyphenylacetate [extracellular space] + H+ [extracellular space] <-> 4-hydroxyphenylacetate [cytosol] + H+ [cytosol]. hydroxyphenylacetate transport in via proton symporter, no gene assigned.
- Hypoxanthine [extracellular space] -> Hypoxanthine [cytosol]. Hypoxanthine transport irreversible, encoded by CBC4_RS08715 or CBC4_RS07520 or CBC4_RS12040.
- H+ [extracellular space] + L-isoleucine [extracellular space] <-> H+ [cytosol] + L-isoleucine [cytosol]. L-isoleucine reversible transport via proton symport, encoded by CBC4_RS08770 or CBC4_RS02385 or CBC4_RS04290.